lane122s000524_shovill (franciscozorrilla/soil_auxo): Glycerolipid metabolism
Organism: an organism or community that the file does not name
3 reactions and 4 genes.
The model file names no subsystems; reactions are grouped by the subsystem or pathway that their identifiers have in BiGG, VMH, KEGG or MetaCyc, so a group may be only a fragment of its pathway.

reaction | equation | compartment | EC | gene rule | PMID
ALCD19y: Alcohol dehydrogenase  glycerol  NADP | D-Glyceraldehyde + H+ + NADPH ⇌ Glycerol + NADP+ | cytosol | 1.1.1.2, 1.1.1.21, 1.1.1.372, 1.1.1.72 | contig00001_561 or contig00006_186 | -
DHAK: Dihydroxyacetone kinase | ATP + Dihydroxyacetone → ADP + Dihydroxyacetone phosphate + H+ | cytosol | 2.7.1.29 | contig00004_374 | -
GLYALDDr: D-Glyceraldehyde dehydrogenase | D-Glyceraldehyde + H2O + NAD+ → (R)-Glycerate + 2 H+ + NADH | cytosol | 1.2.1.3 | contig00003_164 | -

Genes: contig00001_561, contig00006_186, contig00004_374, contig00003_164